253.52 (emmamglass/ProbioticsAndWomensHealth): Reactions with no subsystem
Organism: Chryseobacterium indologenes
109 reactions and 177 genes.
Gene identifiers with a prefix, such as cio:CEQ15_16890, appear to be sequence matches in KEGG and can belong to other species.

reaction | equation | compartment | EC | gene rule | PMID
rxn35518_c: Aconitate Hydratase, Glyoxysome | Citrate <=> Isocitrate | cytosol | 4.2.1.3 | cio:CEQ15_16890 or cio:CEQ15_16885 | -
rxn02875_c: N-Acetylmuramoyl-Ala amidohydrolase | N-Acetylmuramoyl-Ala + H2O <=> N-Acetyl-D-muramoate + L-Alanine | cytosol | 3.5.1.28 | bmyo:BG05_815 or non:NOS3756_29020 or aso:SFBmNL_00249 or sbx:CA265_17880 or lys:LBYS11_15145 or cio:CEQ15_20200 or bmd:BMD_3062 or ssr:SALIVB_1124 or fnu:FN0164 or cth:Cthe_0605 or roc:HF520_02550 or cio:CEQ15_13915 or bsun:A4G13_05035 | -
protein_rxn: Protein biosynthesis | 0.5 L-Alanine + 0.25 L-Arginine + 0.5 L-Asparagine + 0.5 L-Aspartate + 0.05 L-Cysteine + 0.25 L-Glutamine + 0.5 L-Glutamate + 0.5 Glycine + 0.05 L-Histidine + 0.5 L-Isoleucine + 0.5 L-Leucine + 0.5 L-Lysine + 0.25 L-Methionine + 0.5 L-Phenylalanine + 0.25 L-Proline + 0.5 L-Serine + 0.5 L-Threonine + 0.05 L-Tryptophan + 0.25 L-Tyrosine + 0.5 L-Valine + H2O + 20 ATP => Protein biosynthesis + 20 ADP + 20 Phosphate | cytosol | - | - | -
biomass_GmPos: Biomass Reaction | 0.4 Protein biosynthesis + 0.15 RNA transcription + 0.05 DNA replication + 0.05 Lipid + 0.2 Cell Wall polymer + 0.2 Cofactor Pool + 20 H2O + 20 ATP => Biomass + 20 ADP + 20 Phosphate | cytosol | - | - | -
rxn16788_c: 4-O-beta-D-mannopyranosyl-D-glucopyranose:phosphate alpha-D-mannosyltransferase | D-Mannose1-phosphate + ALPHA-D-GLUCOSE => (Glc)1 (Man)1 + Phosphate | cytosol | 2.4.1.281 | pko:PKOR_09250 | -
rxn32605_c: dTDPglucose 4-epimerase | dTDPglucose <=> dTDP-galactose | cytosol | 5.1.3.2 | cio:CEQ15_03130 or sfu:Sfum_0803 or mdh:AYM39_00955 or bha:BH2891 or clac:EG342_00030 or ent:Ent638_1957 or pcay:FRD00_18070 or mste:MSTE_04607 or ppsc:EHS13_20945 | -
rxn32956_c: 2-Propyn-1-al:NAD+ oxidoreductase | 2-Propyn-1-al + H2O + NAD <=> Propynoate + NADH + 2 H+ | cytosol | 1.2.1.3 | bme:BMEII0141 or sld:T261_0279 or cio:CEQ15_07790 or cio:CEQ15_05775 | -
rxn00671_c: 2-Methyl-3-oxopropanoate:NAD+ oxidoreductase (CoA-propanoylating) | 3-Oxo-2-methylpropanoate + NAD + CoA <=> Propionyl-CoA + NADH + CO2 | cytosol | 1.2.1.27 | cio:CEQ15_06830 | -
rxn38078_c: Dihydrolipoamide Dehydrogenase | Dihydrolipoamide + NAD <=> Lipoamide + NADH + H+ | cytosol | 1.8.1.4 | cio:CEQ15_08075 or cio:CEQ15_10825 or cio:CEQ15_03085 or acr:Acry_1621 | -
rxn38276_c: PYRUVATEDECARB-RXN | Pyruvate + H+ + Lipoamide => S-Acetyldihydrolipoamide + CO2 | cytosol | 1.2.4.1 | cio:CEQ15_05190 or cio:CEQ15_13950 | -
rxn30541_c: 3-Methyl-2-Oxobutanoate:Lipoamide Oxidoreductase(Decarboxylating And Acceptor-2-Methylpropanoylating) | H+ + 3-Methyl-2-oxobutanoate + Lipoamide => S-(2-Methylpropionyl)-dihydrolipoamide + CO2 | cytosol | 1.2.4.4 | sta:STHERM_c19760 or rar:RIA_1891 or stq:Spith_2022 or cio:CEQ15_01670 | -
rxn31250_c: 2-oxoisovalerate dehydrogenase, putative / 3-methyl-2-oxobutanoate dehydrogenase, putative / branched-chain alpha-keto acid dehydrogenase E1 alpha subunit, putative | 2-Oxo-3-methylvalerate + H+ + Lipoamide <=> S-(2-Methylbutanoyl)-dihydrolipoamide + CO2 | cytosol | 1.2.4.4 | sta:STHERM_c19760 or rar:RIA_1891 or stq:Spith_2022 or cio:CEQ15_01670 | -
rxn31408_c: Hydrogen Sulfide Nadp Oxidoreductase | H2S + 3 H2O + NADP <=> Sulfite + NADPH + 5 H+ | cytosol | - | pfo:Pfl01_0797 or ppb:PPUBIRD1_0911 or xbc:ELE36_04875 or ppg:PputGB1_0903 or cio:CEQ15_06945 or cio:CEQ15_06950 or pdr:H681_05120 or pall:UYA_03940 | -
rxn33241_c: O3-Acetyl-L-serine acetate-lyase (adding hydrogen sulfide) | H2S2O3 + O-Acetyl-L-serine + trdrd <=> Acetate + H+ + Sulfite + L-Cysteine + trdox | cytosol | 2.5.1.47, 2.5.1.49 | pfla:Pflav_073950 or cio:CEQ15_06960 | -
rxn16317_c: acetate:[acyl-carrier-protein] ligase (AMP-forming) | ATP + Acetate + ACP <=> PPi + AMP + H+ + Acetyl-ACP | cytosol | 6.2.1.35 | - | -
rxn31228_c: Alpha-Amylase, Amy3, Putative / 1,4-Alpha-D-Glucan Glucanohydrolase, Putative | Starch <=> Dextrin | cytosol | 3.2.1.1 | cprv:CYPRO_0421 or cio:CEQ15_14350 or clac:EG342_24310 or aqa:D1815_02630 or cio:CEQ15_15395 or gct:GC56T3_2854 | -
rxn14399_c: N-acyl-L-homoserine-lactone lactonohydrolase | N-Acyl-L-homoserine lactone + H2O <=> N-Acyl-L-homoserine + H+ | cytosol | 3.1.1.81 | sula:BFU36_12480 or sacd:HS1genome_2193 | -
rxn31394_c: Udp Glucose Nad 6 Oxidoreductase | H2O + NAD + UDP-glucose => UDPglucuronate + NADH + 4 H+ | cytosol | - | cio:CEQ15_19915 | -
rxn07241_c: Alpha-D-Glucuronate:N-Acetyl-Beta-D-Galactosaminyl-(1->4)-Beta-D-Glucuronosyl-Proteoglycan 3-Beta-Glucuronosyltransferase | N-Acetyl-beta-D-galactosaminyl-(1->4)-beta-D- glucuronosylproteoglycan + UDPglucuronate <=> beta-D-Glucuronosyl-(1->3)-N-acetyl-beta-D-galactosaminyl-(1->4)- beta-D-glucuronosylproteoglycan + UDP | cytosol | 2.4.1.226 | this:HZT40_01845 or ifl:C1H71_08995 | -
rxn06429_c: NADH:(quinone-acceptor) oxidoreductase | Vitamin K + NADH + H+ <=> Reduced Vitamin K + NAD | cytosol | 1.6.5.2 | nko:Niako_0500 or cio:CEQ15_11815 or cvi:CV_0290 or cio:CEQ15_13845 or cpas:Clopa_4724 or dat:HRM2_16600 or bcz:BCE33L3128 or lgl:AO203_08005 or cio:CEQ15_06350 or spsy:AZE41_21320 | -
rxn26310_c: Pled | 2 GTP <=> cdiGMP + 2 PPi + 2 H+ | cytosol | 2.7.7.65 | enn:FRE64_03840 or wsu:WS0414 or cpaf:C6V80_04745 or sat:SYN_00875 or aamy:GFC30_1325 or arac:E0W69_007880 or mpy:Mpsy_1340 or dalk:DSCA_18480 or apai:APAC_0499 or brn:D1F64_13535 or nsa:Nitsa_1620 or agi:FSB73_00420 or marn:LN42_03890 or caby:Cabys_1654 or acaa:ACAN_0617 or gca:Galf_0122 or nmv:NITMOv2_0315 or pgo:FSB84_16470 or amar:AMRN_1327 or mpy:Mpsy_3013 or mzi:HWN40_06070 or mmob:F6R98_15515 or stha:NCTC11429_05170 or twi:Thewi_2388 | -
rxn26073_c: Phosphodiesterase (Misleading) | H2O + cdiGMP <=> 5'-Phosphoguanylyl(3'->5')guanosine + H+ | cytosol | 3.1.4.52 | vvu:VV2_0138 or vcf:IR04_13480 | -
rxn15882_c: ATP:N-acetyl-D-glucosamine 1-phosphotransferase | N-Acetyl-beta-D-glucosamine + ATP <=> 2-acetamido-2-deoxy-1-O-phosphonato-alpha-D-glucopyranose + ADP + H+ | cytosol | 2.7.1.162 | lacs:H4075_01895 or metg:HT051_00430 or cio:CEQ15_19560 | -
rxn15880_c: ATP:N-acetyl-D-hexosamine 1-phosphotransferase | N-Acetyl-D-hexosamine + ATP <=> 2-acetamido-2-deoxy-1-O-phosphonato-alpha-D-glucopyranose + ADP + H+ | cytosol | 2.7.1.162 | bbf:BBB_0978 | -
rxn33884_c: Cytochrome C Oxidase | 4 Cytochrome c2+ + O2 + 4 H+ <=> 4 Cytochrome c3+ + 2 H2O | cytosol | 1.7.2.1, 1.9.3.1 | dih:G7047_28700 or kyr:CVV65_03690 or hhy:Halhy_4875 | -
rxn32810_c: 3'(2'),5'-BISPHOSPHATE-NUCLEOTIDASE-RXN | H2O + Adenosine 3-5-bisphosphate => Phosphate + AMP | cytosol | 3.1.3.7 | kst:KSMBR1_2007 or cio:CEQ15_16015 or dal:Dalk_2742 | -
rxn28381_c: Histidinol dehydrogenase | H2O + 2 NAD + L-Histidinol <=> 2 NADH + 3 H+ + L-Histidine | cytosol | 1.1.1.23 | cio:CEQ15_05945 | -
rxn06425_c: Diphthine:ammonia ligase (ADP-forming) | Diphthine + ATP + NH3 <=> Diphthamide + ADP + Phosphate + H+ | cytosol | 6.3.1.14, 6.3.2.22 | pet:PEIBARAKI_5414 | -
rxn31528_c: Protein N6 Octanoyl Lysine Sulfur Sulfurtransferase | 2 S + S-Adenosyl-L-methionine + Protein N6-(octanoyl)lysine <=> 5'-Deoxyadenosine + Protein N6-(lipoyl)lysine + L-Methionine + H+ | cytosol | - | cgn:OK18_13395 | -
rxn35454_c: (FeFe)-hydrogenase | 2 H+ + 2 Reducedferredoxin <=> 2 Oxidizedferredoxin + H2 | cytosol | 1.12.7.2, 1.12.99.- | barc:AOA65_1904 or the:GQS_07470 or hti:HTIA_2019 | -
rxn31452_c: Zeta Carotene Hydrogen Donor Oxygen Oxidoreductase | Neurosporene + H2 => zeta-Carotene | cytosol | - | cio:CEQ15_10470 | -
rxn41598_c | 40 H2O + 40 ATP + N2 + 12 Reduced-ferredoxins <=> 40 ADP + 40 Phosphate + 2 NH3 + 26 H+ + 3 H2 + 12 Oxidized-ferredoxins | cytosol | 1.18.6.2 | - | -
rxn28804_c: CrtZ | beta-Carotene + 2 NADH + 2 O2 + 2 H+ => Zeaxanthin + 2 H2O + 2 NAD | cytosol | 1.14.13.129 | cio:CEQ15_10455 | -
rxn06817_c: (5-L-Glutamyl)-Peptide:Se-Methylselenocysteine 5-Glutamyltransferase | Se-Methylselenocysteine + (5-L-Glutamyl)-peptide <=> 5-L-Glutamyl-Se-methylselenocysteine + Peptide | cytosol | 2.3.2.2 | roo:G5S37_31785 or cio:CEQ15_02290 | -
rxn31675_c: gamma-glutamyltranspeptidase family protein | Leukotriene C4 + H2O <=> LTD4 + 2-Aminoglutaric acid | cytosol | 2.3.2.2 | roo:G5S37_31785 or cio:CEQ15_02290 | -
rxn31443_c: Gamma Glutamyl Beta Aminopropiononitrile Amidohydrolase | 2-Aminoglutaric acid + H+ + L-3-Cyanoalanine => gamma-Glutamyl-3-aminopropiononitrile + H2O + CO2 | cytosol | - | roo:G5S37_31785 or cio:CEQ15_02290 | -
rxn31397_c: Methanol Hydrogen Peroxide Oxidoreductase | H2O2 + Methanol => Formaldehyde + 2 H2O | cytosol | 1.11.1.21, 1.11.1.6, 1.11.1.7 | mpy:Mpsy_0349 or cio:CEQ15_16820 or cio:CEQ15_14335 or cio:CEQ15_06310 | -
rxn08521_c: Reduced-Riboflavin:Nad+ Oxidoreductase | NADH + 2 H+ + Riboflavin <=> Reduced riboflavin + NAD | cytosol | 1.5.1.30, 1.5.1.41 | lcr:LCRIS_01858 or law:LACWKB8_0276 or lje:BUE77_07800 | -
rxn08458_c: Fadh2:Nad+ Oxidoreductase | NADH + FAD + H+ <=> NAD + FADH2 | cytosol | 1.5.1.37 | lcr:LCRIS_01858 or law:LACWKB8_0276 or lje:BUE77_07800 | -
rxn15833_c: 2-dehydro-L-idonate:NADP+ 5-oxidoreductase | 2-Dehydro-D-galactonate + NADP <=> 2,5-diketo-D-gluconate + NADPH + H+ | cytosol | 1.1.1.274 | cio:CEQ15_00120 | -
rxn34626_c: (S)-2-Acetolactate pyruvate-lyase (carboxylating) | Pyruvate + 2-Hydroxyethyl-ThPP <=> TPP + (2S)-2-hydroxy-2-methyl-3-oxobutanoate | cytosol | 2.2.1.6 | cio:CEQ15_01470 or cio:CEQ15_01465 | -
rxn31792_c: (S)-2-Aceto-2-hydroxybutanoate pyruvate-lyase (carboxylating) | 2-Oxobutyrate + 2-Hydroxyethyl-ThPP <=> TPP + 2-Aceto-2-hydroxybutanoate | cytosol | 2.2.1.6 | cio:CEQ15_01470 or cio:CEQ15_01465 | -
rxn33391_c: 2-Acetolactate pyruvate-lyase (carboxylating) | Pyruvate + 2-Hydroxyethyl-ThPP <=> TPP + ALCTT | cytosol | 2.2.1.6 | cio:CEQ15_01470 or cio:CEQ15_01465 | -
rxn03282_c: rxn03282 | 5beta-Cholestane-3alpha,7alpha,26-triol + NAD <=> NADH + H+ + 3alpha,7alpha-Dihydroxy-5beta-cholestan-26-al | cytosol | 1.1.1.1 | efd:EFD32_0104 or clac:EG342_11865 | -
rxn33557_c: 3alpha,7alpha-Dihydroxy-5beta-cholestan-26-al:NAD+ oxidoreductase | 3alpha,7alpha-Dihydroxy-5beta-cholestan-26-al + H2O + NAD <=> 3alpha,7alpha-Dihydroxy-5beta-cholestanate + NADH + 2 H+ | cytosol | 1.2.1.3 | bme:BMEII0141 or sld:T261_0279 or cio:CEQ15_07790 or cio:CEQ15_05775 | -
rxn03372_c: ATP:adenylylsulfate 3'-phosphotransferase | Adenylylselenate + ATP <=> 3'-Phosphoadenylylselenate + ADP + H+ | cytosol | 2.7.1.25 | rpe:RPE_1761 or rhz:RHPLAN_51790 or bsym:CIT39_26695 or xau:Xaut_1400 or pcay:FRD00_13355 or fer:FNB15_04195 | -
rxn03378_c: Se-Adenosylselenohomocysteine hydrolase | Se-Adenosylselenohomocysteine + H2O <=> Selenohomocysteine + Adenosine | cytosol | 3.3.1.1 | cio:CEQ15_12150 | -
rxn03380_c: L-Serine hydro-lyase (adding homocysteine) | Selenohomocysteine + L-Serine <=> Selenocystathionine + H2O | cytosol | 4.2.1.22 | cio:CEQ15_07295 or cio:CEQ15_12625 | -
rxn03374_c: Selenocystathionine Lysteine-lyase (deaminating) | Selenocystathionine + H2O <=> Selenocysteine + NH3 + 2-Oxobutyrate | cytosol | 4.4.1.1 | cio:CEQ15_12940 | -
rxn13976_c: tRNA containing 5-carboxymethylaminomethyl-2-thiouridine:oxygenoxidoreductase | tRNA containing cnm5s2U + H2O + O2 <=> tRNA containing 5-aminomethyl-2-thiouridine + H2O2 + Glyoxalate | cytosol | 1.5.3.- | lil:LA_3551 | -
rxn14216_c: S-adenosyl-L-methionine:tRNA 5-methylaminomethyl-2-thiouridinemethyltransferase | tRNA containing 5-aminomethyl-2-thiouridine + S-Adenosyl-L-methionine <=> tRNA containing 5-methylaminomethyl-2-thiouridylate + S-Adenosyl-homocysteine + H+ | cytosol | 2.1.1.61 | lil:LA_3551 | -
rxn31476_c: R05617_c | 37 1-4-Dihydroxy-2-naphthoate + 14 Farnesylfarnesylgeraniol <=> 27 CO2 + 14 PPi + 135 H+ + 47 2dmmq7 | cytosol | - | cio:CEQ15_07435 | -
rxn37889_c: 1.3.1.10-RXN | Acyl-[acyl-carrier protein] + NADP <=> trans-2,3-Dehydroacyl-[acyl-carrier protein] + NADPH + H+ | cytosol | 1.3.1.10, 1.3.1.104, 1.3.1.39 | cio:CEQ15_04985 | -
rxn31437_c: Nicotinate Nucleotide Pyrophosphate Phosphoribosyltransferase Carboxylating | H+ + 5 PRPP + 3 Quinolinate => 13 CO + 6 PPi + 3 Nicotinate ribonucleotide | cytosol | - | cio:CEQ15_19595 | -
rxn01684_c: Purine-Nucleoside:Phosphate Ribosyltransferase | Purine + Ribose 1-phosphate => Nebularine + Phosphate | cytosol | 2.4.2.1 | cio:CEQ15_15375 or cio:CEQ15_22060 | -
rxn16221_c: CTP:tRNA cytidylyltransferase | tRNA with a 3' cytidine + CTP <=> tRNA with a 3' CC + PPi + H+ | cytosol | 2.7.7.72 | gfo:GFO_2283 | -
rxn16223_c: ATP:tRNA adenylyltransferase | tRNA with a 3' CC + ATP <=> tRNA with a 3' CCA end + PPi + H+ | cytosol | 2.7.7.72 | gfo:GFO_2283 | -
rxn15875_c: acetyl-CoA:phosphinothricin N-acetyltransferase | L-2-Amino-4-(hydroxymethylphosphinyl)butanoate + Acetyl-CoA <=> N-Acetylphinothricin + CoA + H+ | cytosol | 2.3.1.183 | mmw:Mmwyl1_0488 or vsp:VS_1280 or vct:JV59_32675 | -
rxn06741_c: Udp-N-Acetyl-D-Galactosamine:D-Glucuronyl-N-Acetyl-1,3-Beta-D-Galactosaminylproteoglycan Beta-1,4-N-Acetylgalactosaminyltransferase | D-Glucuronyl-N-acetyl-1,3-beta-D-galactosaminylproteoglycan + UDP-N-acetyl-D-galactosamine <=> N-Acetyl-beta-D-galactosaminyl-1,4-beta-D-glucuronyl-N-acetyl-1,3- beta-D-galactosaminylproteoglycan + UDP | cytosol | 2.4.1.175 | this:HZT40_01845 or ifl:C1H71_08995 | -
rxn06522_c: Monocarboxylic acid amide amidohydrolase | Monocarboxylic acid amide + H2O <=> NH3 + Carboxylic acid | cytosol | 3.5.1.4 | cio:CEQ15_06240 or lagg:B0E33_10030 | -
rxn03264_c: Atp:L-Selenomethione S-Adenosyltransferase | H2O + ATP + Selenomethionine <=> Se-Adenosylselenomethionine + Phosphate + PPi + H+ | cytosol | 2.5.1.6 | cio:CEQ15_16810 | -
rxn20161_c: Malate Oxidase | O2 + L-Malate => H2O2 + Oxaloacetate | cytosol | 1.1.3.3 | cio:CEQ15_22345 | -
rxn11663_c: 4-(phosphonooxy)threonine:NAD oxidoreductase | NAD + 4-(Phosphonooxy)-threonine => NADH + CO2 + 3-Amino-2-oxopropyl phosphate | cytosol | 1.1.1.262 | cio:CEQ15_16045 | -
rxn03092_c: 4-Carboxy-2-oxo-3-hexenedioate delta2,delta4-2-oxo,delta3-isomerase | 4-Carboxy-2-oxo-3-hexenedioate <=> 4-Carboxy-2-hydroxyhexa-2,4-dienedioate | cytosol | 5.3.3.10 | cio:CEQ15_15300 | -
rxn06485_c: tRNA-guanine:queuine tRNA-ribosyltransferase | Base Q + tRNA guanine <=> tRNA queuine + Guanine | cytosol | 2.4.2.29 | psf:PSE_3210 or cio:CEQ15_19440 | -
rxn16485_c: UDP-glucose:ditrans,octacis-undecaprenyl-phosphate glucose phosphotransferase | (2Z,6Z,10Z,14Z,18Z,22Z,26Z,30Z,34E,38E)-3,7,11,15,19,23,27,31,35,39,43-undecamethyltetratetraconta-2,6,10,14,18,22,26,30,34,38,42-undecaen-1-yl phosphate + UDP-glucose <=> alpha-D-Glucopyranosyl-diphospho-ditrans,octacis-undecaprenol + UMP | cytosol | 2.7.8.31 | btho:Btheta7330_02882 | -
rxn04950_c: xylitol:oxygen oxidoreductase | Xylitol + O2 => Xylose + H2O2 | cytosol | 1.1.3.41 | emar:D1013_02530 | -
rxn14132_c: [enzyme]-S-sulfanylcysteine:tRNA-uridine sulfurtransferase(ATP-hydrolysing) | tRNA uridine + C15812 + ATP <=> tRNA containing s2U + C15811 + PPi + AMP | cytosol | 2.8.1.4 | cio:CEQ15_18315 | -
rxn03094_c: Glycodeoxycholate amidohydrolase | Glycodeoxycholate + H2O <=> Deoxycholate + Glycine | cytosol | 3.5.1.24 | mtun:MTUNDRAET4_3160 | -
rxn03095_c: Taurodeoxycholate amidohydrolase | Taurodeoxycholate + H2O <=> Taurine + Deoxycholate | cytosol | 3.5.1.24 | mtun:MTUNDRAET4_3160 | -
rxn35355_c: Glucose 6-Phosphate Dehydrogenase (G6P-A) | NADP + 6-O-phosphonato-alpha-D-glucopyranose <=> NADPH + H+ + 6-phospho-D-glucono-1-5-lactone | cytosol | 1.1.1.49 | cio:CEQ15_08520 | -
dna_rxn: DNA replication | dATP + 0.5 dCTP + TTP + 0.5 dGTP + 4 ATP + H2O => DNA replication + 4 ADP + 4 Phosphate + PPi | cytosol | - | - | -
rna_rxn: RNA transcription | 0.5 CTP + 0.5 UTP + 2 ATP + 0.5 GTP + H2O => RNA transcription + 2 ADP + 2 Phosphate + PPi | cytosol | - | - | -
rxn08202_c: CDP-Diacylglycerol pyrophostatase (n-C16:0) | CDP-1,2-dihexadecanoylglycerol + H2O <=> 1,2-dihexadecanoyl-sn-glycerol 3-phosphate + CMP + H+ | cytosol | 3.6.1.26 | - | -
rxn34879_c: diacylglycerol kinase (n-C16:0) | 1,2-Diacyl-sn-glycerol dihexadecanoyl + ATP <=> ADP + 1,2-dihexadecanoyl-sn-glycerol 3-phosphate | cytosol | 2.7.1.107 | - | -
rxn09147_c: Phospholipase A2 (phosphatidate, n-C16:0) (periplasm) | H2O + 1,2-dihexadecanoyl-sn-glycerol 3-phosphate <=> H+ + Palmitate + 1-hexadecanoyl-sn-glycerol 3-phosphate | cytosol | 3.1.1.4 | - | -
rxn10202_c: Glycerol-3-Phosphate: Acyl-Coa Acyltransferase (16:0) | H+ + Glycerol-3-phosphate + Palmitoyl-CoA <=> 1-hexadecanoyl-sn-glycerol 3-phosphate + CoA | cytosol | 2.3.1.15 | - | -
rxn09614_c: mevalonate kinase (utp) | UTP + Mevalonic acid <=> UDP + H+ + 5-phosphomevalonate | cytosol | - | - | -
rxn10281_c: myristoyl-UDP-glucosyltransferase (monoglucosyl) | 1,2-Diacyl-sn-glycerol ditetradecanoyl + UDP-glucose <=> UDP + Monoglucosyl-1,2 dimyristoylglycerol | cytosol | - | - | -
lipid_rxn: Lipid composition | 0.005 Diglucosyl-1,2 dimyristoylglycerol + 0.005 Monoglucosyl-1,2 dimyristoylglycerol + 0.005 Phosphatidylglycerophosphate ditetradecanoyl + 0.005 Phosphatidylglycerophosphate dihexadecanoyl + 0.005 Phosphatidylglycerol dioctadecanoyl + 0.005 Diglucosyl-1,2 dipalmitoylglycerol + 0.005 Monoglucosyl-1,2 dipalmitoylglycerol => Lipid | cytosol | - | - | -
rxn10272_c: myristoyl-UDP-glucosyltransferase (diglucosyl) | UDP-glucose + Monoglucosyl-1,2 dimyristoylglycerol <=> UDP + Diglucosyl-1,2 dimyristoylglycerol | cytosol | - | - | -
peptidoglycan_rxn: Peptidoglycan synthesis | Undecaprenyl-diphospho-N-acetylmuramoyl-(N-acetylglucosamine)-L-alanyl-gamma-D-glutamyl-L-lysyl-D-alanyl-D-alanine + Undecaprenyl-diphospho-N-acetylmuramoyl--N-acetylglucosamine-L-ala-D-glu-meso-2-6-diaminopimeloyl-D-ala-D-ala + 4 ATP + H2O => generic peptidoglycan (mass) + Bactoprenyl diphosphate + 0.5 D-Alanine + 4 ADP + 4 Phosphate | cytosol | - | - | -
GmPos_cellwall: Gram positive cell wall biosynthesis | 0.05 Teichoic acid + 1.5 generic peptidoglycan (mass) => Cell Wall polymer | cytosol | - | - | -
rxn35670_c: Utp-Monosaccharide-1-Phosphate Uridylyltransferase | UTP + N-Acetyl-D-glucosamine1-phosphate <=> UDP-N-acetyl-D-mannosamine + PPi | cytosol | 2.7.7.64 | - | -
rxn08295_c: diacylglycerol kinase (n-C14:0) | ATP + 1,2-Diacyl-sn-glycerol ditetradecanoyl <=> ADP + 1,2-ditetradecanoyl-sn-glycerol 3-phosphate | cytosol | 2.7.1.107 | - | -
rxn08084_c: 1-tetradecanoyl-sn-glycerol 3-phosphate O-acyltransferase (n-C14:0) | 1-tetradecanoyl-sn-glycerol 3-phosphate + H+ + Myristoyl-ACP <=> 1,2-ditetradecanoyl-sn-glycerol 3-phosphate + ACP | cytosol | 2.3.1.51 | - | -
rxn08547_c: glycerol-3-phosphate acyltransferase (C14:0) | Glycerol-3-phosphate + Myristoyl-ACP <=> ACP + 1-tetradecanoyl-sn-glycerol 3-phosphate | cytosol | 2.3.1.15 | - | -
rxn08200_c: CDP-Diacylglycerol pyrophostatase (n-C14:0) | CDP-1,2-ditetradecanoylglycerol + H2O <=> CMP + H+ + 1,2-ditetradecanoyl-sn-glycerol 3-phosphate | cytosol | 3.6.1.26 | - | -
teichoicacid_rxn: Teichoic acid biosynthesis | N-Acetyl-beta-D-mannosaminyl-1,4-N-acetyl-D- glucosaminyldiphosphoundecaprenol + CDPglycerol => CMP + Teichoic acid | cytosol | - | - | -
rxn10280_c: palmitoyl-UDP-glucosyltransferase (monoglucosyl) | UDP-glucose + 1,2-Diacyl-sn-glycerol dihexadecanoyl <=> UDP + Monoglucosyl-1,2 dipalmitoylglycerol | cytosol | - | - | -
rxn10271_c: palmitoyl-UDP-glucosyltransferase (diglucosyl) | Monoglucosyl-1,2 dipalmitoylglycerol + UDP-glucose <=> Diglucosyl-1,2 dipalmitoylglycerol + UDP | cytosol | - | - | -
cofactor_rxn: Cofactor Pool | 0.005 K+ + 0.005 BIOT + 0.005 PAN + 0.005 Pyridoxol + 0.005 Folate + 0.005 Nicotinamide + 0.005 ABEE + 0.005 Riboflavin + 0.005 Thiamin + 0.005 Co2+ + 0.005 Mn2+ + 0.005 Mg + 0.005 Na+ + 0.005 Ca2+ + 0.005 Fe2+ + 0.005 Cl- + 0.005 Acetyl-CoA + 0.0005 CoA + 0.0005 FAD + 0.005 NAD + 0.005 NADH + 0.005 NADP + 0.005 NADPH + 0.005 ATP + 0.005 ADP + 0.5 Phosphate + 0.005 PPi + 0.005 GTP + 0.005 GDP => Cofactor Pool | cytosol | - | - | -
rxn18910_c: Sodium Pump | H2O [extracellular] + ATP [cytosol] + 2 K+ [extracellular] + 3 Na+ [extracellular] <=> ADP [cytosol] + Phosphate [cytosol] + H+ [cytosol] + 2 K+ [cytosol] + 3 Na+ [cytosol] | several | 3.6.3.9, 7.2.2.l | - | -
rxn40643_c | 3 Reduced-flavodoxins + 4 O2 + 2 L-Arginine + 4 H+ <=> 2 NO + 3 Oxidized-flavodoxins + 4 H2O + 2 Citrulline | cytosol | 1.14.14.47 | - | -
rxn16520_c: UDP-N-acetyl-D-glucosamine:protein-O-beta-N-acetyl-D-glucosaminyl transferase | UDP-N-acetylglucosamine + [Protein]-L-serine <=> UDP + [Protein]-3-O-(N-acetyl-D-glucosaminyl)-L-serine | cytosol | 2.4.1.255 | mthd:A3224_11795 or acy:Anacy_3574 | -
rxn16515_c: [protein]-3-O-(N-acetyl-D-glucosaminyl)-L-serine N-acetylglucosaminyl hydrolase | [Protein]-3-O-(N-acetyl-D-glucosaminyl)-L-serine + H2O <=> [Protein]-L-serine + N-Acetyl-D-glucosamine | cytosol | 3.2.1.169 | - | -
rxn32425_c: Cyanoglycoside glucohydrolase | Cyanoglycoside + H2O <=> Cyanohydrin + D-Glucose | cytosol | 3.2.1.21 | mfol:DXT68_14260 or bis:DXK01_002960 or cio:CEQ15_11110 or salh:HMF8227_00894 or cio:CEQ15_09985 or cja:CJA_1140 | -
rxn29965_c: B-Galactosidase | Galactose + D-Glucose => LACT + H2O | cytosol | 3.2.1.108, 3.2.1.23 | tep:TepRe1_0750 or alus:STSP2_02529 or lrs:PX52LOC_03356 or paef:R50345_09845 | -
rxn32733_c: UDPglucose:(S)-4-hydroxymandelonitrile beta-D-glucosyltransferase | UDP-glucose + Cyanohydrin <=> UDP + Cyanoglycoside | cytosol | 2.4.1.178, 2.4.1.63, 2.4.1.85 | - | -
rxn34708_c: biotin carboxylase | Holo-[carboxylase] + ATP + H2CO3 <=> Carboxybiotin-carboxyl-carrier protein + ADP + Phosphate + H+ | cytosol | 6.3.4.14 | cio:CEQ15_16065 | -
rxn34705_c: Acetyl-Coa Carboxylase (Biotin-Dependent) | Acetyl-CoA + Carboxybiotin-carboxyl-carrier protein <=> Malonyl-CoA + Holo-[carboxylase] | cytosol | 6.4.1.2 | cgn:OK18_08010 or cio:CEQ15_16110 | -
rxn10029_c: B-Ketoacyl Synthetase (Octadecanoate) | 16 NADPH + Acetyl-CoA + 23 H+ + 8 Malonyl-CoA => 7 H2O + 16 NADP + 9 CoA + 8 CO2 + ocdca | cytosol | - | - | -
rxn09149_c: Phospholipase A2 (phosphatidate, n-C18:0) (periplasm) | 1,2-dioctadecanoyl-sn-glycerol 3-phosphate + H2O <=> ocdca + 1-octadecanoyl-sn-glycerol 3-phosphate + 2 H+ | cytosol | 3.1.1.4 | - | -
rxn08801_c: Lysophospholipase L1 (2-acylglycerophosphotidate, n-C18:0) (periplasm) | H2O + 1-octadecanoyl-sn-glycerol 3-phosphate <=> H+ + Glycerol-3-phosphate + ocdca | cytosol | 3.1.1.5 | - | -
rxn09109_c: Phosphatidylglycerol synthase (n-C14:0) | CDP-1,2-ditetradecanoylglycerol + Glycerol-3-phosphate <=> Phosphatidylglycerophosphate ditetradecanoyl + CMP | cytosol | 2.7.8.5 | - | -
rxn09111_c: Phosphatidylglycerol synthase (n-C16:0) | CDP-1,2-dihexadecanoylglycerol + Glycerol-3-phosphate <=> Phosphatidylglycerophosphate dihexadecanoyl + CMP | cytosol | 2.7.8.5 | - | -
rxn05291_c: B-Ketoacyl Synthetase (Palmitate, N-C16:0) | 14 NADPH + Acetyl-CoA + 20 H+ + 7 Malonyl-CoA => 6 H2O + 14 NADP + 8 CoA + 7 CO2 + Palmitate | cytosol | - | - | -
rxn08231_c: cardiolipin synthase (periplasmic, n-C18:0) | 2 Phosphatidylglycerol dioctadecanoyl <=> cardiolipin tetraoctadecanoyl + Glycerol | cytosol | - | - | -
rxn08224_c: cardiolipin hydrolase (periplasm, n-C18:0) | cardiolipin tetraoctadecanoyl + H2O <=> 1,2-dioctadecanoyl-sn-glycerol 3-phosphate + Phosphatidylglycerol dioctadecanoyl | cytosol | - | - | -

Genes: cio:CEQ15_16890, cio:CEQ15_16885, bmyo:BG05_815, non:NOS3756_29020, aso:SFBmNL_00249, sbx:CA265_17880, lys:LBYS11_15145, cio:CEQ15_20200, bmd:BMD_3062, ssr:SALIVB_1124, fnu:FN0164, cth:Cthe_0605, roc:HF520_02550, cio:CEQ15_13915, bsun:A4G13_05035, pko:PKOR_09250, cio:CEQ15_03130, sfu:Sfum_0803, mdh:AYM39_00955, bha:BH2891, clac:EG342_00030, ent:Ent638_1957, pcay:FRD00_18070, mste:MSTE_04607, ppsc:EHS13_20945, bme:BMEII0141, sld:T261_0279, cio:CEQ15_07790, cio:CEQ15_05775, cio:CEQ15_06830, cio:CEQ15_08075, cio:CEQ15_10825, cio:CEQ15_03085, acr:Acry_1621, pfo:Pfl01_0797, ppb:PPUBIRD1_0911, xbc:ELE36_04875, ppg:PputGB1_0903, cio:CEQ15_06945, cio:CEQ15_06950, pdr:H681_05120, pall:UYA_03940, cprv:CYPRO_0421, cio:CEQ15_14350, clac:EG342_24310, aqa:D1815_02630, cio:CEQ15_15395, gct:GC56T3_2854, sula:BFU36_12480, sacd:HS1genome_2193, cio:CEQ15_19915, nko:Niako_0500, cio:CEQ15_11815, cvi:CV_0290, cio:CEQ15_13845, cpas:Clopa_4724, dat:HRM2_16600, bcz:BCE33L3128, lgl:AO203_08005, cio:CEQ15_06350, spsy:AZE41_21320, enn:FRE64_03840, wsu:WS0414, cpaf:C6V80_04745, sat:SYN_00875, aamy:GFC30_1325, arac:E0W69_007880, mpy:Mpsy_1340, dalk:DSCA_18480, apai:APAC_0499, brn:D1F64_13535, nsa:Nitsa_1620, agi:FSB73_00420, marn:LN42_03890, caby:Cabys_1654, acaa:ACAN_0617, gca:Galf_0122, nmv:NITMOv2_0315, pgo:FSB84_16470, amar:AMRN_1327, mpy:Mpsy_3013, mzi:HWN40_06070, mmob:F6R98_15515, stha:NCTC11429_05170, twi:Thewi_2388, mthd:A3224_11795, acy:Anacy_3574, lacs:H4075_01895, metg:HT051_00430, cio:CEQ15_19560, dih:G7047_28700, kyr:CVV65_03690, hhy:Halhy_4875, mfol:DXT68_14260, bis:DXK01_002960, cio:CEQ15_11110, salh:HMF8227_00894, cio:CEQ15_09985, cja:CJA_1140, kst:KSMBR1_2007, cio:CEQ15_16015, dal:Dalk_2742, cio:CEQ15_05945, pet:PEIBARAKI_5414, cgn:OK18_13395, barc:AOA65_1904, the:GQS_07470, hti:HTIA_2019, cio:CEQ15_16065, cio:CEQ15_10455, roo:G5S37_31785, cio:CEQ15_02290, cio:CEQ15_05190, cio:CEQ15_13950, mpy:Mpsy_0349, cio:CEQ15_16820, cio:CEQ15_14335, cio:CEQ15_06310, lcr:LCRIS_01858, law:LACWKB8_0276, lje:BUE77_07800, sta:STHERM_c19760, rar:RIA_1891, stq:Spith_2022, cio:CEQ15_01670, cio:CEQ15_00120, cio:CEQ15_01470, cio:CEQ15_01465, bbf:BBB_0978, efd:EFD32_0104, clac:EG342_11865, rpe:RPE_1761, rhz:RHPLAN_51790, bsym:CIT39_26695, xau:Xaut_1400, pcay:FRD00_13355, fer:FNB15_04195, vvu:VV2_0138, vcf:IR04_13480, cio:CEQ15_07295, cio:CEQ15_12625, cgn:OK18_08010, cio:CEQ15_16110, tep:TepRe1_0750, alus:STSP2_02529, lrs:PX52LOC_03356, paef:R50345_09845, cio:CEQ15_12150, cio:CEQ15_12940, lil:LA_3551, cio:CEQ15_10470, cio:CEQ15_07435, cio:CEQ15_04985, cio:CEQ15_19595, cio:CEQ15_15375, cio:CEQ15_22060, gfo:GFO_2283, pfla:Pflav_073950, cio:CEQ15_06960, mmw:Mmwyl1_0488, vsp:VS_1280, vct:JV59_32675, this:HZT40_01845, ifl:C1H71_08995, cio:CEQ15_06240, lagg:B0E33_10030, cio:CEQ15_16810, cio:CEQ15_22345, cio:CEQ15_16045, cio:CEQ15_15300, psf:PSE_3210, cio:CEQ15_19440, btho:Btheta7330_02882, emar:D1013_02530, cio:CEQ15_18315, mtun:MTUNDRAET4_3160, cio:CEQ15_08520